Nicotinate and nicotinamide metabolism in Yarrowia lipolytica
Subsystem of Genome-scale model of Yarrowia lipolytica W29 (yhong075-sketch/iyali26_gem), a genome-scale metabolic model of Yarrowia lipolytica. It holds 19 reactions and 16 genes.

reaction | equation | compartment | EC | gene rule | PMID
R566: NAD kinase | NAD + ATP + H+_p+1 => NADP(+)_C21H28N7O17P3 + ADP | mitochondria | 2.7.1.23 | COBRAProtein501 or YALI1_E32908g or YALI1_E21312g | -
R571: NADH kinase | NADH + ATP => NADPH + ADP | cytoplasm | 2.7.1.86 | COBRAProtein501 or YALI1_E32908g | -
R572: NADH kinase mitochondrial | NADH + ATP => NADPH + ADP | mitochondria | 2.7.1.86 | COBRAProtein501 or YALI1_E32908g or YALI1_E21312g | -
R575: NAPRtase | 3 H+_p+1 + nicotinate + PRPP => diphosphate + nicotinic acid D-ribonucleotide | mitochondria | 2.4.2.11, 6.3.4.21 | YALI1_B00214g | -
R582: nicotinate-nucleotide diphosphorylase (carboxylating) | 3 H+_p+1 + PRPP + quinolinate => carbon dioxide + diphosphate + nicotinic acid D-ribonucleotide | mitochondria | 2.4.2.19 | YALI1_E08382g | -
R565: NAD kinase | NAD + ATP + H+_p+1 => NADP(+)_C21H28N7O17P3 + ADP | cytoplasm | 2.7.1.23 | COBRAProtein501 or YALI1_E32908g | -
R568: NAD synthase | H2O + L-glutamine + ATP + deamido-NAD(+) => L-glutamate + AMP + NAD + diphosphate | cytoplasm | 6.3.5.1 | YALI1_A21156g | -
R574: NAPRtase | 5 H+_p+1 + PRPP + nicotinate => diphosphate + nicotinate D-ribonucleotide | cytoplasm | 2.4.2.11, 6.3.4.21 | YALI1_B00214g | -
R580: nicotinate-nucleotide adenylyltransferase | ATP + nicotinate D-ribonucleotide => diphosphate + deamido-NAD(+) | cytoplasm | 2.7.7.1, 2.7.7.18 | COBRAProtein538 or YALI1_A20611g | -
R1905: nucleotidase (nicotinate D-ribonucleotide) | H2O + nicotinate D-ribonucleotide => phosphate + nicotinate D-ribonucleoside | cytoplasm | 3.1.3.5 | COBRAProtein871 or YALI1_C27229g | -
R1903: purine-nucleoside phosphorylase (nicotinate) | phosphate + nicotinate D-ribonucleoside <=> H+_p+1 + nicotinate + alpha-D-ribose 1-phosphate | cytoplasm | 2.4.2.1 | YALI1_F37714g | -
R581: nicotinate-nucleotide diphosphorylase (carboxylating) | 5 H+_p+1 + PRPP + quinolinate => carbon dioxide + diphosphate + nicotinate D-ribonucleotide | cytoplasm | 2.4.2.19 | YALI1_E08382g | -
R1904: nucleotidase (NMN) | H2O + NMN + H+_p+1 => phosphate + nicotinamide ribose | cytoplasm | 3.1.3.5 | COBRAProtein871 or YALI1_C27229g | -
R675: purine-nucleoside phosphorylase | phosphate + nicotinamide ribose => H+_p+1 + nicotinamide + alpha-D-ribose 1-phosphate | cytoplasm | 2.4.2.1, 2.4.2.28 | YALI1_F05220g and YALI1_F37714g and COBRAProtein56 | -
R576: nicotinamidase | H2O + nicotinamide => ammonium + nicotinate | cytoplasm | 3.5.1.19, 3.5.1.4 | COBRAProtein536 | -
R577: nicotinamide N-methyltransferase | S-adenosyl-L-methionine + nicotinamide => S-adenosyl-L-homocysteine + 1-methylnicotinamide | cytoplasm | 2.1.1.1, 2.1.1.- | COBRAProtein537 | -
R713: ribosylnicotinamide kinase | ATP + nicotinamide ribose => H+_p+1 + ADP + NMN | cytoplasm | 2.7.1.22 | YALI1_B19348g | -
R578: nicotinamide-nucleotide adenylyltransferase | ATP + NMN => NAD + diphosphate | cytoplasm | 2.7.7.18, 2.7.7.1 | COBRAProtein538 or YALI1_A20611g | -
R1906: nicotinate riboside kinase | ATP + nicotinate D-ribonucleoside => H+_p+1 + ADP + nicotinate D-ribonucleotide | cytoplasm | 2.7.1.22 | YALI1_B19348g | -

Genes: COBRAProtein501, YALI1_E32908g, YALI1_E21312g, YALI1_A21156g, YALI1_B00214g, COBRAProtein536, COBRAProtein537, COBRAProtein538, YALI1_A20611g, YALI1_E08382g, YALI1_F05220g, YALI1_F37714g, COBRAProtein56, YALI1_B19348g, COBRAProtein871, YALI1_C27229g